One subsystem of Path2Models BMID000000141473, a genome-scale metabolic model of Shigella dysenteriae serotype 1 (strain Sd197): 40 reactions and 43 genes.
The model assigns no subsystems; reactions are grouped by the KEGG pathway of their KEGG reaction, so a group may be only a fragment of its pathway. Arrows are two-way because the pipeline did not curate directions.

1. ATP:L-aspartate 4-phosphotransferase, EC 2.7.2.4
   ATP + L-aspartate(1-) <=> 4-phosphonato-L-aspartic acid(2-) + ADP  (intracellular)
   Genes: SDY_0002 or SDY_3775 or SDY_4227 or MetaCyc_GJEW_4223_MONOMER
   KEGG R00480

2. L-Aspartate-4-semialdehyde:NADP+ oxidoreductase (phosphorylating), EC 1.2.1.11
   H(+) + 4-phosphonato-L-aspartic acid(2-) + NADPH <=> L-aspartate 4-semialdehyde + NADP(+) + phosphate  (intracellular)
   Genes: SDY_3579 or MetaCyc_GJEW_3575_MONOMER
   KEGG R02291

3. L-Homoserine:NAD+ oxidoreductase, EC 1.1.1.3
   H(+) + NADH(2-) + L-aspartate 4-semialdehyde <=> L-homoserine zwitterion + NAD(+)  (intracellular)
   Genes: SDY_0002 or SDY_3775
   KEGG R01773

4. L-homoserine:NADP+ oxidoreductase, EC 1.1.1.3
   H(+) + L-aspartate 4-semialdehyde + NADPH <=> L-homoserine zwitterion + NADP(+)  (intracellular)
   Genes: SDY_0002 or SDY_3775 or MetaCyc_GJEW_3771_MONOMER
   KEGG R01775

5. Succinyl-CoA:L-homoserine O-succinyltransferase, EC 2.3.1.46
   CoA + O-succinyl-L-homoserinate(1-) <=> L-homoserine zwitterion + succinyl-CoA(5-)  (intracellular)
   Genes: SDY_4330
   KEGG R01777

6. Methylthioadenosine methylthioribohydrolase, EC 3.2.2.16, 3.2.2.9
   adenine + 5-S-methyl-5-thio-alpha-D-ribofuranose <=> 5'-S-methyl-5'-thioadenosine + H2O  (intracellular)
   Genes: SDY_0175
   KEGG R01401

7. S-adenosylmethioninamine:putrescine 3-aminopropyltransferase, EC 2.5.1.16
   H(+) + spermidine(3+) + 5'-S-methyl-5'-thioadenosine <=> putrescine + S-adenosylmethioninaminium  (intracellular)
   Genes: SDY_0028 or MetaCyc_GJEW_28_MONOMER
   KEGG R01920

8. S-adenosyl-L-methionine carboxy-lyase [(5-deoxy-5-adenosyl)(3-aminopropyl)methylsulfonium-forming], EC 4.1.1.50
   H(+) + S-adenosyl-L-methionine <=> CO(2) + S-adenosylmethioninaminium  (intracellular)
   Genes: SDY_0027 or MetaCyc_GJEW_27_MONOMER
   KEGG R00178

9. S-adenosylmethioninamine:spermidine 3-aminopropyltransferase, EC 2.5.1.16, 2.5.1.22
   H(+) + 5'-S-methyl-5'-thioadenosine + spermine(4+) <=> spermidine(3+) + S-adenosylmethioninaminium  (intracellular)
   Genes: SDY_0028
   KEGG R02869

10. L-cystathionine L-homocysteine-lyase (deaminating; pyruvate-forming), EC 4.4.1.8
   H2O + L-cystathionine dizwitterion <=> homocysteine zwitterion + NH4(+) + pyruvate  (intracellular)
   Genes: SDY_1845 or SDY_3065 or MetaCyc_GJEW_3061_MONOMER
   KEGG R01286

11. 5-Methyltetrahydrofolate:L-homocysteine S-methyltransferase, EC 2.1.1.13, 2.1.1.14
   L-methionine zwitterion + (6S)-5,6,7,8-tetrahydrofolate <=> homocysteine zwitterion + 5-methyltetrahydrofolate(2-)  (intracellular)
   Genes: SDY_4322 or SDY_3914 or MetaCyc_GJEW_4318_MONOMER
   KEGG R00946

12. 5-Methyltetrahydropteroyltri-L-glutamate:L-homocysteine S-methyltransferase, EC 2.1.1.14
   homocysteine zwitterion + 5-methyltetrahydropteroyltri-L-glutamate(4-) <=> tetrahydropteroyltri-L-glutamate(4-) + L-methionine zwitterion  (intracellular)
   Genes: SDY_3914 or SDY_4322 or MetaCyc_GJEW_3910_MONOMER
   KEGG R04405

13. R07396, EC 2.6.1.2, 2.6.1.42, 2.6.1.5, 2.6.1.57, 2.6.1.6, 2.6.1.73
   4-methylthio-2-oxobutanoate + L-glutamate <=> 2-oxoglutarate + L-methionine zwitterion  (intracellular)
   Genes: SDY_4520
   KEGG R07396

14. L-cysteate:2-oxoglutarate aminotransferase, EC 2.6.1.1
   2-oxoglutarate + L-cysteate(1-) <=> 3-sulfonatopyruvate(2-) + L-glutamate  (intracellular)
   Genes: SDY_2329
   KEGG R02433

15. 3-sulfino-L-alanine:2-oxoglutarate aminotransferase, EC 2.6.1.-, 2.6.1.1
   2-oxoglutarate + 3-sulfino-L-alanine <=> 3-sulfinyl-pyruvate + L-glutamate  (intracellular)
   Genes: SDY_2329
   KEGG R02619

16. L-Cysteine:2-oxoglutarate aminotransferase, EC 2.6.1.1, 2.6.1.3
   2-oxoglutarate + L-cysteine zwitterion <=> 3-mercaptopyruvate + L-glutamate  (intracellular)
   Genes: SDY_2329
   KEGG R00895

17. 3-Mercaptopyruvate:cyanide sulfurtransferase, EC 2.8.1.2
   pyruvate + trioxidosulfanidosulfate(1-) <=> 3-mercaptopyruvate + HSO(3)(-)  (intracellular)
   Genes: SDY_2717
   KEGG R03105

18. L-cysteine:2-oxoglutarate aminotransferase, EC 2.6.1.1
   2-oxoglutarate + L-cysteine zwitterion <=> 3-mercaptopyruvate + glutamate(1-)  (intracellular)
   Genes: SDY_2329
   KEGG R00896

19. O-acetyl-L-homoserine acetate-lyase (L-homocysteine forming), EC 2.5.1.49
   H(+) + thioredoxin + trioxidosulfanidosulfate(1-) + O-acetyl-L-homoserine zwitterion <=> homocysteine zwitterion + thioredoxin disulfide + acetate + HSO(3)(-)  (intracellular)
   Genes: SDY_3774
   KEGG R02026

20. O3-acetyl-L-serine:hydrogen-sulfide 2-amino-2-carboxyethyltransferase, EC 2.5.1.47, 2.5.1.49, 2.5.1.65, 4.2.99.8
   acetate + L-cysteine zwitterion <=> O-acetyl-L-serine zwitterion + hydrogen sulfide  (intracellular)
   Genes: SDY_2611 or SDY_2617 or MetaCyc_GJEW_2607_MONOMER or MetaCyc_GJEW_2613_MONOMER
   KEGG R00897

21. acetyl-CoA:L-serine O-acetyltransferase, EC 2.3.1.30
   CoA + O-acetyl-L-serine zwitterion <=> acetyl-CoA(4-) + L-serine  (intracellular)
   Genes: SDY_4040 or MetaCyc_GJEW_4036_MONOMER
   KEGG R00586

22. L-Serine hydro-lyase, EC 4.3.1.17
   2-aminoacrylic acid + H2O <=> L-serine  (intracellular)
   Genes: SDY_1720 or SDY_3014 or SDY_3304
   KEGG R00590

23. L-serine hydro-lyase (adding homocysteine; L-cystathionine-forming), EC 4.2.1.22
   H2O + L-cystathionine dizwitterion <=> homocysteine zwitterion + L-serine  (intracellular)
   Genes: MetaCyc_GJEW_2607_MONOMER
   KEGG R01290

24. S-(5-deoxy-D-ribos-5-yl)-L-homocysteine homocysteine-lyase [(4S)-4,5-dihydroxypentan-2,3-dione-forming], EC 4.4.1.21
   homocysteine zwitterion + (S)-4,5-dihydroxypentane-2,3-dione <=> S-(5-deoxy-D-ribos-5-yl)-L-homocysteine zwitterion  (intracellular)
   Genes: SDY_2884 or MetaCyc_GJEW_2880_MONOMER
   KEGG R01291

25. S-Adenosyl-L-homocysteine homocysteinylribohydrolase, EC 3.2.2.9
   adenine + S-(5-deoxy-D-ribos-5-yl)-L-homocysteine zwitterion <=> S-adenosyl-L-homocysteine + H2O  (intracellular)
   Genes: SDY_0175 or MetaCyc_GJEW_174_MONOMER
   KEGG R00194

26. S-Adenosyl-L-methionine:DNA (cytosine-5-)-methyltransferase, EC 2.1.1.37
   H(+) + a DNA 5-methylcytosine + S-adenosyl-L-homocysteine <=> DNA-Cytosines + S-adenosyl-L-methionine  (intracellular)
   Genes: SDY_1045 or MetaCyc_GJEW_1041_MONOMER
   KEGG R04858

27. ATP:L-methionine S-adenosyltransferase, EC 2.5.1.6
   H2O + ATP + L-methionine zwitterion <=> diphosphate(3-) + S-adenosyl-L-methionine + phosphate  (intracellular)
   Genes: SDY_3130 or MetaCyc_GJEW_3126_MONOMER
   KEGG R00177

28. S-Adenosyl-L-methionine:L-homocysteine S-methyltransferase, EC 2.1.1.-, 2.1.1.10
   H(+) + S-adenosyl-L-homocysteine + L-methionine zwitterion <=> homocysteine zwitterion + S-adenosyl-L-methionine  (intracellular)
   Genes: SDY_3914 or SDY_4322
   KEGG R00650

29. O4-succinyl-L-homoserine:hydrogen sulfide S-(3-amino-3-carboxypropyl)transferase, EC 2.5.1.-, 2.5.1.48, 4.2.99.9
   O-succinyl-L-homoserinate(1-) + hydrogen sulfide <=> homocysteine zwitterion + succinate(2-)  (intracellular)
   Genes: SDY_3774
   KEGG R01288

30. Trimethylaminoacetate:L-homosysteine S-methyltransferase, EC 2.1.1.5
   homocysteine zwitterion + betaine <=> N,N-dimethylglycine zwitterion + L-methionine zwitterion  (intracellular)
   Genes: SDY_3914 or SDY_4322
   KEGG R02821

31. L-Methionine:oxygen oxidoreductase (deaminating), EC 1.4.3.2
   H2O + dioxygen + L-methionine zwitterion <=> NH4(+) + hydrogen peroxide + 4-methylthio-2-oxobutanoate  (intracellular)
   Genes: SDY_4520
   KEGG R00648

32. L-Cystine L-Cysteine-lyase (deaminating), EC 4.4.1.1, 4.4.1.8
   H2O + L-cystine zwitterion <=> NH4(+) + pyruvate + 3-disulfanyl-L-alanine zwitterion  (intracellular)
   Genes: SDY_1845 or SDY_3065
   KEGG R02408

33. D-cysteine sulfide-lyase (deaminating; pyruvate-forming), EC 4.4.1.15
   H2O + D-cysteine zwitterion <=> H(+) + NH4(+) + pyruvate + hydrogen sulfide  (intracellular)
   Genes: SDY_1098 or MetaCyc_GJEW_1094_MONOMER
   KEGG R01874

34. L-Cysteine hydrogen-sulfide-lyase (deaminating; pyruvate-forming), EC 4.1.99.1, 4.4.1.1, 4.4.1.8
   H2O + L-cysteine zwitterion <=> H(+) + NH4(+) + pyruvate + hydrogen sulfide  (intracellular)
   Genes: SDY_1845 or SDY_3065
   KEGG R00782

35. O-acetyl-L-homoserine:hydrogen sulfide S-(3-amino-3-carboxypropyl)transferase, EC 2.5.1.49, 4.2.99.10, 4.2.99.8
   O-acetyl-L-homoserine zwitterion + hydrogen sulfide <=> homocysteine zwitterion + acetate  (intracellular)
   Genes: SDY_3774
   KEGG R01287

36. O3-Acetyl-L-serine acetate-lyase (adding hydrogen sulfide), EC 2.5.1.47, 2.5.1.48
   H(+) + S-sulfo-L-cysteine + acetate <=> trioxidosulfanidosulfate(1-) + O-acetyl-L-serine zwitterion  (intracellular)
   Genes: SDY_2617 or MetaCyc_GJEW_2607_MONOMER or MetaCyc_GJEW_2613_MONOMER
   KEGG R03132

37. O-Acetyl-L-homoserine succinate-lyase (adding cysteine), EC 2.5.1.48, 2.5.1.49, 4.2.99.9
   H(+) + acetate + L-cystathionine dizwitterion <=> L-cysteine zwitterion + O-acetyl-L-homoserine zwitterion  (intracellular)
   Genes: SDY_3774
   KEGG R03217

38. O-Succinyl-L-homoserine succinate-lyase (adding cysteine), EC 2.5.1.48, 4.2.99.9
   H(+) + succinate(2-) + L-cystathionine dizwitterion <=> L-cysteine zwitterion + O-succinyl-L-homoserinate(1-)  (intracellular)
   Genes: SDY_3774 or MetaCyc_GJEW_3770_MONOMER
   KEGG R03260

39. L-cystathionine cysteine-lyase (deaminating; 2-oxobutanoate-forming), EC 4.4.1.1
   H2O + L-cystathionine dizwitterion <=> NH4(+) + 2-oxobutanoate + L-cysteine zwitterion  (intracellular)
   Genes: MetaCyc_GJEW_2607_MONOMER
   KEGG R01001

40. O-Succinyl-L-homoserine succinate-lyase (deaminating; 2-oxobutanoate-forming), EC 2.5.1.48, 4.2.99.9
   H(+) + H2O + O-succinyl-L-homoserinate(1-) <=> 2 H(+) + NH4(+) + 2-oxobutanoate + succinate(2-)  (intracellular)
   Genes: SDY_3774 or MetaCyc_GJEW_3770_MONOMER
   KEGG R00999

Subsystem: Cysteine and methionine metabolism